SRR9205872.asm1 (Gibbons-Lab/2021_microbiome_course_data): Amino acids and related molecules
Organism: an organism or community that the file does not name
17 reactions and 12 genes.
The model file names no subsystems; reactions are grouped by the subsystem or pathway that their identifiers have in BiGG, VMH, KEGG or MetaCyc, so a group may be only a fragment of its pathway.

1. Tetrahydrodipicolinate acetyltransferase, EC 2.3.1.-, 2.3.1.89
   Acetyl-CoA + H2O + 2,3,4,5-Tetrahydrodipicolinate <=> N Acetyl L 2 amino 6 oxopimelate + CoA  (cytosol)

2. Acetyl L L diaminopimelate aminotransferase
   N Acetyl L 2 amino 6 oxopimelate + L-Glutamate => N6 Acetyl LL 2 6 diaminopimelate + 2-Oxoglutarate  (cytosol)
   Genes: k141_666_8

3. N6 acetyl LL 2 6 diaminoheptanedioate amidohydrolase
   N6 Acetyl LL 2 6 diaminopimelate + H2O <=> LL-2,6-Diaminoheptanedioate + Acetate  (cytosol)

4. Histidinol phosphate transaminase, EC 2.6.1.9
   L-Glutamate + 3-(Imidazol-4-yl)-2-oxopropyl phosphate <=> 2-Oxoglutarate + L-Histidinol phosphate  (cytosol)
   Genes: k141_2151_15

5. Dihydroxy acid dehydratase  2 3 dihydroxy 3 methylpentanoate
   (R)-2,3-Dihydroxy-3-methylpentanoate => R 2 Oxo 3 methylpentanoate + H2O  (cytosol)
   Genes: k141_790_28

6. Isoleucine dehydrogenase, EC 1.4.1.20, 1.4.1.9
   H2O + L-Isoleucine + NAD+ <=> R 2 Oxo 3 methylpentanoate + H+ + NADH + Ammonium  (cytosol)

7. Imidazole glycerol 3 phosphate synthase, EC 2.4.2.-, 4.1.3.-
   L-Glutamine + 5-[(5-phospho-1-deoxyribulos-1-ylamino)methylideneamino]-1-(5-phosphoribosyl)imidazole-4-carboxamide => 5-Amino-1-(5-Phospho-D-ribosyl)imidazole-4-carboxamide + D-erythro-1-(Imidazol-4-yl)glycerol 3-phosphate + L-Glutamate + H+  (cytosol)
   Genes: k141_636_17 or (k141_636_17 and k141_636_19)

8. Imidazoleglycerol phosphate dehydratase, EC 4.2.1.19
   D-erythro-1-(Imidazol-4-yl)glycerol 3-phosphate => H2O + 3-(Imidazol-4-yl)-2-oxopropyl phosphate  (cytosol)
   Genes: k141_575_1

9. Imidazolonepropionase, EC 3.5.2.7
   4-Imidazolone-5-propanoate + H2O => N-Formimidoyl-L-glutamate  (cytosol)
   Genes: k141_710_7

10. L methionine S oxide reductase  trdrd, EC 1.8.4.13, 1.8.4.14
   L Methionine S oxide + Reduced thioredoxin => H2O + L-Methionine + Oxidized thioredoxin  (cytosol)
   Genes: k141_1517_2

11. L methionine R oxide  H2O2
   Hydrogen peroxide + L-Methionine => H2O + L methionine R oxide  (cytosol)
   Genes: k141_1517_2

12. L methionine R oxide reductase  trdrd
   L methionine R oxide + Reduced thioredoxin => H2O + L-Methionine + Oxidized thioredoxin  (cytosol)
   Genes: k141_1517_2

13. Phosphoribosyl AMP cyclohydrolase, EC 3.5.4.19
   H2O + 1-(5-Phosphoribosyl)-AMP => 1-(5-Phosphoribosyl)-5-[(5-phosphoribosylamino)methylideneamino]imidazole-4-carboxamide  (cytosol)
   Genes: k141_636_16

14. Sulfinoalanine decarboxylase, EC 4.1.1.15, 4.1.1.29
   L-Cysteate + H+ => CO2 + Taurine  (cytosol)

15. O succinylhomoserine lyase  methanethiol, EC 4.2.99.9
   Methanethiol + O-Succinyl-L-homoserine => H+ + L-Methionine + Succinate  (cytosol)
   Genes: k141_1517_10

16. Tryptophanase  L cysteine, EC 4.4.1.1, 4.4.1.28, 4.4.1.8
   L-Cysteine + H2O => Hydrogen sulfide + Ammonium + Pyruvate  (cytosol)
   Genes: k141_903_13

17. 2 keto 4 methylthiobutyrate transamination
   2-keto-4-methylthiobutyrate + L-Aspartate => L-Methionine + Oxaloacetate  (cytosol)
   Genes: k141_1839_42